Aminosugar metabolism in Fusobacterium nucleatum subsp. vincentii 3_1_27
Subsystem of AGORA 1.03 Fusobacterium nucleatum subsp. vincentii 3_1_27, a genome-scale metabolic model of Fusobacterium nucleatum subsp. vincentii 3_1_27. It holds 15 reactions and 16 genes.

reaction | equation | compartment | EC | gene rule | PMID
Phosphoacetylglucosamine Mutase | N-acetyl-D-glucosamine 6-phosphate(2-) <-> N-Acetyl-D-glucosamine 1-phosphate | cytosol | 5.4.2.3 | - | -
UDP-N-Acetylglucosamine Diphosphorylase | N-Acetyl-D-glucosamine 1-phosphate + H+ + UTP -> Diphosphate + UDP-N-acetyl-alpha-D-glucosamine(2-) | cytosol | 2.7.7.23 | 469602.3.peg.164 | -
UDP-N-acetylglucosamine 2-epimerase | UDP-N-acetyl-alpha-D-glucosamine(2-) <-> UDP-N-acetyl-D-mannosamine | cytosol | 5.1.3.14 | 469602.3.peg.1607 | -
UDP-N-acetyl-D-glucosamine 2-epimerase (Hydrolysis) | H2O + UDP-N-acetyl-alpha-D-glucosamine(2-) <-> N-acetyl-D-mannosamine + H+ + UDP | cytosol | 3.2.1.183, 5.1.3.14, 5.1.3.7 | 469602.3.peg.1607 | -
N-acetylneuraminate synthase | N-acetyl-D-mannosamine + H2O + Phosphoenolpyruvate -> N-acetylneuraminate + phosphate | cytosol | - | 469602.3.peg.1605 | -
N-Acetylneuraminate lyase | N-acetylneuraminate -> N-acetyl-D-mannosamine + pyruvate | cytosol | 4.1.3.3 | 469602.3.peg.1735 | -
N-Acetyl-D-Mannosamine Kinase | N-acetyl-D-mannosamine + ATP -> N-acetyl-D-mannosamine 6-phosphate(2-) + ADP + H+ | cytosol | 2.7.1.60 | 469602.3.peg.1736 | -
N-acetylmannosamine 6-phosphate epimerase | N-acetyl-D-mannosamine 6-phosphate(2-) <-> N-acetyl-D-glucosamine 6-phosphate(2-) | cytosol | 5.1.3.9 | 469602.3.peg.1734 | -
N-Acetylglucosamine-6-Phosphate Deacetylase | N-acetyl-D-glucosamine 6-phosphate(2-) + H2O -> acetate + D-Glucosamine 6-phosphate | cytosol | 3.5.1.25 | 469602.3.peg.828 | -
Glucosamine-6-Phosphate Deaminase | D-Glucosamine 6-phosphate + H2O -> D-Fructose 6-phosphate + Ammonium | cytosol | 3.5.99.6 | 469602.3.peg.818 | -
Glutamine-Fructose-6-Phosphate Transaminase | D-Fructose 6-phosphate + L-glutamine -> D-Glucosamine 6-phosphate + L-glutamate(1-) | cytosol | 2.6.1.16 | 469602.3.peg.1441 or 469602.3.peg.755 or 469602.3.peg.756 | -
CMP Sialic Acid Synthase | N-acetylneuraminate + CTP -> CMP-N-acetyl-beta-neuraminate(2-) + Diphosphate | cytosol | - | 469602.3.peg.1606 | -
UDP-N-Acetylglucosamine 4-Epimerase | UDP-N-acetyl-alpha-D-glucosamine(2-) <-> UDP-N-acetyl-D-galactosamine(2-) | cytosol | 5.1.3.2, 5.1.3.7 | 469602.3.peg.1922 or 469602.3.peg.292 | -
UDP-N-acetylglucosamine acyltransferase | (R)-3-Hydroxytetradecanoyl-[acyl-carrier protein] + UDP-N-acetyl-alpha-D-glucosamine(2-) <-> acyl carrier protein + UDP-3-O-(3-hydroxytetradecanoyl)-N-acetylglucosamine | cytosol | 2.3.1.129 | 469602.3.peg.1319 | -
UDP-N-acetylglucosamine 1-carboxyvinyltransferase (EC 2.5.1.7) | Phosphoenolpyruvate + UDP-N-acetyl-alpha-D-glucosamine(2-) <-> phosphate + UDP-N-acetyl-3-O-(1-carboxyvinyl)-D-glucosamine | cytosol | 2.5.1.7 | 469602.3.peg.1693 | -

Genes: 469602.3.peg.1605, 469602.3.peg.1735, 469602.3.peg.828, 469602.3.peg.1734, 469602.3.peg.1736, 469602.3.peg.1606, 469602.3.peg.818, 469602.3.peg.1441, 469602.3.peg.755, 469602.3.peg.756, 469602.3.peg.1607, 469602.3.peg.1922, 469602.3.peg.292, 469602.3.peg.1319, 469602.3.peg.1693, 469602.3.peg.164